Pantothenate and CoA biosynthesis in Levilactobacillus brevis ATCC 14869 = DSM 20054
Subsystem of Lactobacillus brevis ATCC 14869 = DSM 20054 (Tjmoutinho/Lactobacillus), a genome-scale metabolic model of Levilactobacillus brevis ATCC 14869 = DSM 20054. It holds 10 reactions and 5 genes.
The model file names no subsystems; reactions are grouped by the subsystem or pathway that their identifiers have in BiGG, VMH, KEGG or MetaCyc, so a group may be only a fragment of its pathway.

- ATP + PAN <-> ADP + H+ + 4-phosphopantothenate in the cytosol. ATP:pantothenate 4'-phosphotransferase (EC 2.7.1.33), encoded by 649758_._4_._peg_._886 or 649758_._4_._peg_._886.
- CTP + L-Cysteine + 4-phosphopantothenate -> PPi + CMP + 2 H+ + (R)-4'-Phosphopantothenoyl-L-cysteine in the cytosol. (R)-4'-Phosphopantothenate:L-cysteine ligase (EC 6.3.2.5), encoded by 649758_._4_._peg_._590.
- ATP + N-Pantothenoylcysteine <-> ADP + H+ + (R)-4'-Phosphopantothenoyl-L-cysteine in the cytosol. ATP:pantothenate 4'-phosphotransferase (EC 2.7.1.33), encoded by 649758_._4_._peg_._886.
- H+ + (R)-4'-Phosphopantothenoyl-L-cysteine -> CO2 + Phosphopantetheine in the cytosol. N-[(R)-4'-Phosphopantothenoyl]-L-cysteine carboxy-lyase (EC 4.1.1.36), encoded by 649758_._4_._peg_._590 and 649758_._4_._peg_._590.
- ATP + Phosphopantetheine <-> PPi + Dephospho-CoA in the cytosol. ATP:pantetheine-4'-phosphate adenylyltransferase (EC 2.7.7.3), encoded by 649758_._4_._peg_._223.
- ATP + Dephospho-CoA -> ADP + CoA + H+ in the cytosol. ATP:dephospho-CoA 3'-phosphotransferase (EC 2.7.1.24), encoded by 649758_._4_._peg_._665.
- ATP + Pantetheine <-> ADP + H+ + Phosphopantetheine in the cytosol. ATP:pantothenate 4'-phosphotransferase (EC 2.7.1.33, 2.7.1.34), encoded by 649758_._4_._peg_._886.
- ATP + L-Cysteine + 4-phosphopantothenate -> PPi + AMP + 2 H+ + (R)-4'-Phosphopantothenoyl-L-cysteine in the cytosol. (R)-4'-Phosphopantothenate:L-cysteine ligase (EC 6.3.2.5, 6.3.2.51), encoded by 649758_._4_._peg_._590.
- NADP + Pantoate <-> NADPH + H+ + 2-Dehydropantoate in the cytosol. (R)-Pantoate:NADP+ 2-oxidoreductase (EC 1.1.1.169), encoded by 649758_._4_._peg_._1491 or 649758_._4_._peg_._1491.
- CoA + apo-ACP -> Adenosine 3-5-bisphosphate + ACP in the cytosol. CoA:apo-[acyl-carrier-protein] pantetheinephosphotransferase (EC 2.7.8.-, 2.7.8.7), no gene assigned.

Genes: 649758_._4_._peg_._590, 649758_._4_._peg_._665, 649758_._4_._peg_._223, 649758_._4_._peg_._886, 649758_._4_._peg_._1491